filtered-Reactions.tbl (DriesClose/Validation-PaRMMoSaHN): heterolactic fermentation
Organism: an organism or community that the file does not name
46 reactions and 18 genes.

- ATP + D-Glucose → H+ + ADP + D-glucose-6-phosphate in the cytosol. ATP:D-glucose 6-phosphotransferase (EC 2.7.1.1, 2.7.1.2), encoded by BCPNCO_13295.
- D-glucose-6-phosphate ⇌ D-fructose-6-phosphate in the cytosol. D-glucose-6-phosphate aldose-ketose-isomerase (EC 5.3.1.9), encoded by BCPNCO_13750.
- beta-D-Glucose 6-phosphate ⇌ D-fructose-6-phosphate in the cytosol. beta-D-Glucose 6-phosphate ketol-isomerase (EC 5.3.1.9), encoded by BCPNCO_13750.
- D-glucose-6-phosphate ⇌ beta-D-Glucose 6-phosphate in the cytosol. alpha-D-Glucose 6-phosphate ketol-isomerase (EC 5.3.1.9), encoded by BCPNCO_13750.
- 2-Phospho-D-glycerate ⇌ H2O + Phosphoenolpyruvate in the cytosol. 2-phospho-D-glycerate hydro-lyase (phosphoenolpyruvate-forming) (EC 4.2.1.11), encoded by BCPNCO_03815.
- H+ + ADP + Phosphoenolpyruvate → Pyruvate + ATP in the cytosol. ATP:pyruvate 2-O-phosphotransferase (EC 2.7.1.40), encoded by BCPNCO_02830 or BCPNCO_05470.
- NAD + L-Lactate ⇌ H+ + Pyruvate + NADH in the cytosol. (S)-Lactate:NAD+ oxidoreductase (EC 1.1.1.27), encoded by BCPNCO_01485 or BCPNCO_18135.
- H+ + Phosphoenolpyruvate + GDP → Pyruvate + GTP in the cytosol. GTP:pyruvate 2-O-phosphotransferase (EC 2.7.1.40), encoded by BCPNCO_02830 or BCPNCO_05470.
- H+ + Phosphoenolpyruvate + CDP → Pyruvate + CTP in the cytosol. CTP:pyruvate 2-O-phosphotransferase (EC 2.7.1.40), encoded by BCPNCO_02830 or BCPNCO_05470.
- H+ + UDP + Phosphoenolpyruvate → Pyruvate + UTP in the cytosol. UTP:pyruvate 2-O-phosphotransferase (EC 2.7.1.40), encoded by BCPNCO_02830 or BCPNCO_05470.
- H+ + Phosphoenolpyruvate + IDP → Pyruvate + ITP in the cytosol. ITP:pyruvate 2-O-phosphotransferase (EC 2.7.1.40), encoded by BCPNCO_02830 or BCPNCO_05470.
- H+ + Phosphoenolpyruvate + dADP → Pyruvate + dATP in the cytosol. dATP:pyruvate 2-O-phosphotransferase (EC 2.7.1.40), encoded by BCPNCO_02830 or BCPNCO_05470.
- H+ + Phosphoenolpyruvate + dGDP → Pyruvate + dGTP in the cytosol. dGTP:pyruvate 2-O-phosphotransferase (EC 2.7.1.40), encoded by BCPNCO_02830 or BCPNCO_05470.
- H+ + Phosphoenolpyruvate + NDP → Pyruvate + NTP in the cytosol. NTP:pyruvate O2-phosphotransferase (EC 2.7.1.40), encoded by BCPNCO_02830 or BCPNCO_05470.
- NAD + Ethanol ⇌ H+ + NADH + Acetaldehyde in the cytosol. Ethanol:NAD+ oxidoreductase (EC 1.1.1.1), encoded by BCPNCO_19285 or BCPNCO_19935.
- NAD + CoA + Acetaldehyde ⇌ H+ + NADH + Acetyl-CoA in the cytosol. acetaldehyde:NAD+ oxidoreductase (CoA-acetylating) (EC 1.2.1.10), encoded by BCPNCO_19285 or BCPNCO_19935.
- Phosphate + Acetyl-CoA ⇌ CoA + Acetylphosphate in the cytosol. acetyl-CoA:phosphate acetyltransferase (EC 2.3.1.8), encoded by BCPNCO_08995.
- ATP + D-Fructose → H+ + ADP + D-fructose-6-phosphate in the cytosol. ATP:D-fructose 6-phosphotransferase (EC 2.7.1.4), encoded by BCPNCO_02355.
- NAD + Glycerol ⇌ H+ + NADH + D-Glyceraldehyde in the cytosol. Glycerol:NAD+ oxidoreductase (EC 1.1.1.1), encoded by BCPNCO_16855 or BCPNCO_16860 or BCPNCO_17335 or BCPNCO_19285 or BCPNCO_19935.
- Phosphate + NAD + Glyceraldehyde3-phosphate ⇌ H+ + NADH + 1,3-Bisphospho-D-glycerate in the cytosol. D-Glyceraldehyde-3-phosphate:NAD+ oxidoreductase(phosphorylating) (EC 1.2.1.12), encoded by BCPNCO_03795.
- ATP + 3-Phosphoglycerate ⇌ ADP + 1,3-Bisphospho-D-glycerate in the cytosol. ATP:3-phospho-D-glycerate 1-phosphotransferase (EC 2.7.2.3), encoded by BCPNCO_03800.
- NAD + CoA + Butanal ⇌ H+ + NADH + Butyryl-CoA in the cytosol. butanal:NAD+ oxidoreductase (CoA-acylating) (EC 1.2.1.57), encoded by BCPNCO_19285 or BCPNCO_19935.
- D-Ribulose5-phosphate ⇌ D-Xylulose5-phosphate in the cytosol. D-Ribulose-5-phosphate 3-epimerase (EC 5.1.3.1), encoded by BCPNCO_08930.
- ATP + beta-D-Glucose → H+ + ADP + beta-D-Glucose 6-phosphate in the cytosol. ATP:beta-D-glucose 6-phosphotransferase (EC 2.7.1.1, 2.7.1.2), encoded by BCPNCO_13295.
- NAD + Retinol ⇌ H+ + NADH + Retinal in the cytosol. Retinol:NAD+ oxidoreductase (EC 1.1.1.1), encoded by BCPNCO_19285 or BCPNCO_19935.
- H+ + NADH + Propanal ⇌ NAD + Optal in the cytosol. Propane-1,3-diol:NAD+ 1-oxidoreductase (EC 1.1.1.1), encoded by BCPNCO_19285 or BCPNCO_19415 or BCPNCO_19935.
- NAD + 2-phenylethanol ⇌ H+ + NADH + alpha-Tolualdehyde in the cytosol. Phenylethylalcohol:NAD+ oxidoreductase (EC 1.1.1.1), encoded by BCPNCO_19285 or BCPNCO_19935.
- NAD + 3-Mercaptolactate ⇌ H+ + NADH + Mercaptopyruvate in the cytosol. 3-Mercaptolactate:NAD+ oxidoreductase (EC 1.1.1.27), encoded by BCPNCO_01485 or BCPNCO_18135.
- 3-Phospho-D-erythronate ⇌ H2O + Phosphoenol-4-deoxy-3-tetrulosonate in the cytosol. 3-Phospho-D-erythronate hydro-lyase (EC 4.2.1.11), encoded by BCPNCO_03815.
- NAD + Tyrosol ⇌ H+ + NADH + 4-Hydroxyphenylacetaldehyde in the cytosol. 4-Hydroxyphenylethanol:NAD+ oxidoreductase (EC 1.1.1.1), encoded by BCPNCO_19285 or BCPNCO_19935.
- NAD + 5beta-Cholestane-3alpha,7alpha,26-triol ⇌ H+ + NADH + 3alpha,7alpha-Dihydroxy-5beta-cholestan-26-al in the cytosol. rxn03282 (EC 1.1.1.1), encoded by BCPNCO_19285 or BCPNCO_19935.
- NAD + 3,4-Dihydroxyphenylethyleneglycol ⇌ H+ + NADH + 3,4-Dihydroxymandelaldehyde in the cytosol. 3,4-Dihydroxyphenylethyleneglycol:NAD+ oxidoreductase (EC 1.1.1.1), encoded by BCPNCO_19285 or BCPNCO_19935.
- NAD + Isoamyl alcohol ⇌ H+ + NADH + 3-Methylbutanal in the cytosol. 3-Methylbutanol:NAD(P) oxidoreductase (EC 1.1.1.1), encoded by BCPNCO_19285 or BCPNCO_19935.
- NAD + 1-Naphthalenemethanol ⇌ H+ + NADH + 1-Naphthaldehyde in the cytosol. 1-hydroxymethylnaphthalene:NAD+ oxidoreductase (EC 1.1.1.1), encoded by BCPNCO_19285 or BCPNCO_19935.
- NAD + (2-Naphthyl)methanol ⇌ H+ + NADH + 2-Naphthaldehyde in the cytosol. (2-naphthyl)methanol:NAD+ oxidoreductase (EC 1.1.1.1), encoded by BCPNCO_19285 or BCPNCO_19935.
- H+ + NADH + Chloral hydrate → H2O + NAD + Trichloroethanol in the cytosol. Trichloroethanol:NAD+ oxidoreductase (EC 1.1.1.1), encoded by BCPNCO_19285 or BCPNCO_19935.
- H+ + NADH + Aldophosphamide ⇌ NAD + Alcophosphamide in the cytosol. alcophosphamide:NAD+ oxidoreductase (EC 1.1.1.1), encoded by BCPNCO_19285 or BCPNCO_19935.
- NAD + 2-Phenyl-1,3-propanediol monocarbamate ⇌ H+ + NADH + 3-Carbamoyl-2-phenylpropionaldehyde in the cytosol. 2-phenyl-1,3-propanediol monocarbamate:NAD+ oxidoreductase (EC 1.1.1.1), encoded by BCPNCO_19285 or BCPNCO_19935.
- NAD + 4-Hydroxy-5-phenyltetrahydro-1,3-oxazin-2-one ⇌ H+ + NADH + 5-Phenyl-1,3-oxazinane-2,4-dione in the cytosol. 4-hydroxy-5-phenyltetrahydro-1,3-oxazin-2-one:NAD+ oxidoreductase (EC 1.1.1.1), encoded by BCPNCO_19285 or BCPNCO_19935.
- NAD + trans-3-Chloro-2-propene-1-ol ⇌ H+ + NADH + 3-Chloroallyl aldehyde in the cytosol. trans-3-Chloro-2-propene-1-ol:NAD+ oxidoreductase (EC 1.1.1.1), encoded by BCPNCO_19285 or BCPNCO_19935.
- NAD + cis-3-Chloro-2-propene-1-ol ⇌ H+ + NADH + cis-3-Chloroallyl aldehyde in the cytosol. cis-3-Chloro-2-propene-1-ol:NAD+ oxidoreductase (EC 1.1.1.1), encoded by BCPNCO_19285 or BCPNCO_19935.
- ATP + D-Fructose → H+ + ADP + 6-O-phosphonato-beta-D-fructofuranose in the cytosol. ATP:D-fructose 6-phosphotransferase (EC 2.7.1.4), encoded by BCPNCO_02355.
- 6-O-phosphonato-alpha-D-glucopyranose ⇌ 6-O-phosphonato-beta-D-fructofuranose in the cytosol. alpha-D-Glucose 6-phosphate ketol-isomerase (EC 5.3.1.9), encoded by BCPNCO_13750.
- ATP + ALPHA-D-GLUCOSE → H+ + ADP + 6-O-phosphonato-alpha-D-glucopyranose in the cytosol. ATP:alpha-D-glucose 6-phosphotransferase (EC 2.7.1.1, 2.7.1.2), encoded by BCPNCO_13295.
- ATP + FRUCTOSE → H+ + ADP + 6-O-phosphonato-beta-D-fructofuranose in the cytosol. ATP:D-fructose 6-phosphotransferase (EC 2.7.1.4), encoded by BCPNCO_02355.
- L-ribulose-5-phosphate ⇌ L-Xylulose 5-phosphate in the cytosol. Ribulose Phosphate 3 Epimerase (EC 5.1.3.1), encoded by BCPNCO_08930.

Genes: BCPNCO_02830, BCPNCO_05470, BCPNCO_19285, BCPNCO_19935, BCPNCO_08995, BCPNCO_13295, BCPNCO_03815, BCPNCO_01485, BCPNCO_18135, BCPNCO_02355, BCPNCO_13750, BCPNCO_16855, BCPNCO_16860, BCPNCO_17335, BCPNCO_03795, BCPNCO_03800, BCPNCO_08930, BCPNCO_19415